modelPP_SOD (edkerk/pcSecYeastSpecies): Reactions with no subsystem (part 73 of 128)
Organism: Komagataella phaffii GS115
18082 reactions and 849 genes.

12903. r_PAS_chr3_0062_subunit_degradation
   416 H2O + 416 ATP + PAS_chr3_0062_subunit → 416 H+ + 416 Phosphate + 5 L-Glutamine + 15 L-Glutamate + 416 ADP + 9 L-Methionine + 20 L-Serine + 34 L-Alanine + 25 L-Aspartate + 16 Glycine + 19 L-Asparagine + 19 L-Arginine + 8 L-Phenylalanine + 18 L-Lysine + 5 L-Tyrosine + 19 L-Threonine + 6 L-Cysteine + 29 L-Leucine + 6 L-Histidine + 24 L-Valine + 10 L-Proline + 34 L-Isoleucine  (cytoplasm)

12904. PAS_chr3_0072_Post_translation_PSTA_sec_RAC_complex
   PAS_chr3_0072_peptide → PAS_chr3_0072_translocate_1  (cytoplasm)

12905. PAS_chr3_0072_Post_translation_PSTA_sec_Ssa1_Ydj1_Snl1_complex
   H2O + ATP + PAS_chr3_0072_translocate_1 → H+ + Phosphate + ADP + PAS_chr3_0072_translocate_2  (cytoplasm)

12906. PAS_chr3_0072_Post_translation_PSTA_sec_SEC61SEC63C_complex
   PAS_chr3_0072_translocate_2 → PAS_chr3_0072_translocate_3  (cytoplasm)

12907. PAS_chr3_0073_Post_translation_PSTA_sec_RAC_complex
   PAS_chr3_0073_peptide → PAS_chr3_0073_translocate_1  (cytoplasm)

12908. PAS_chr3_0073_Post_translation_PSTA_sec_Ssa1_Ydj1_Snl1_complex
   H2O + ATP + PAS_chr3_0073_translocate_1 → H+ + Phosphate + ADP + PAS_chr3_0073_translocate_2  (cytoplasm)

12909. PAS_chr3_0073_Post_translation_PSTA_sec_SEC61SEC63C_complex
   PAS_chr3_0073_translocate_2 → PAS_chr3_0073_translocate_3  (cytoplasm)

12910. PAS_chr3_0073_OG_EROG_Pmt2p_Pmt5p_Pmt1p_Pmt6p_Pmt4p_complex ER O-glycosylation (PAS_chr3_0073_OG_EROG_sec_Pmt2p_Pmt5p_Pmt1p_Pmt6p_Pmt4p_complex)
   Dolichyl phosphate D-mannose + PAS_chr3_0073 → Dolichyl phosphate + PAS_chr3_0073_OG_M1  (endoplasmic reticulum)

12911. PAS chr3 0073 OG M1 ERAD misfold sec Kar2p complex (PAS_chr3_0073_misfold_ERAD_sec_Kar2p_complex)
   18 ATP + 18 H2O + PAS_chr3_0073_OG_M1 → 18 ADP + 18 Phosphate + 18 H+ + PAS_chr3_0073_OG_M1_misf  (endoplasmic reticulum)

12912. PAS chr3 0073 OG M1 ERAD2B (PAS_chr3_0073_ERAD2B)
   PAS_chr3_0073_OG_M1_misf → PAS_chr3_0073_OG_M1_misf_G1  (endoplasmic reticulum)

12913. PAS_chr3_0073_OG_M1_ER no real function3 (PAS_chr3_0073_ERAD3B)
   PAS_chr3_0073_OG_M1_misf_G1 → PAS_chr3_0073_OG_M1_misf_G2  (endoplasmic reticulum)

12914. PAS_chr3_0073_OG_M1_ER no real function4 (PAS_chr3_0073_ERAD4B)
   PAS_chr3_0073_OG_M1_misf_G2 → PAS_chr3_0073_OG_M1_misf_G3  (endoplasmic reticulum)

12915. PAS chr3 0073 OG M1 GPImisfoldII (PAS_chr3_0073_ERAD5B)
   PAS_chr3_0073_OG_M1_misf_G3 → PAS_chr3_0073_OG_M1_misf_G4  (endoplasmic reticulum)

12916. PAS chr3 0073 OG M1 sec Ubc6p Ubc7p Hrd1p Hrd3p Der1p complex (PAS_chr3_0073_ERADM_sec_Ubc6p_Ubc7p_Hrd1p_Hrd3p_Der1p_complex)
   PAS_chr3_0073_OG_M1_misf_G4 → PAS_chr3_0073_OG_M1_misf_G5  (endoplasmic reticulum)

12917. PAS chr3 0073 OG M1 ERADM2 sec Ubc6p Ubc7p Doa10p complex (PAS_chr3_0073_ERADM2_sec_Ubc6p_Ubc7p_Doa10p_complex)
   PAS_chr3_0073_OG_M1_misf_G4 → PAS_chr3_0073_OG_M1_misf_G5  (endoplasmic reticulum)

12918. PAS chr3 0073 OG M1 cycle accumulation (PAS_chr3_0073_cycle_accumulation)
   PAS_chr3_0073_OG_M1_misf → PAS_chr3_0073_OG_M1_misf2  (endoplasmic reticulum)

12919. PAS chr3 0073 OG M1 cycle accumulation sec acc kar2p complex (PAS_chr3_0073_cycle_accumulation_sec_acc_Kar2p_complex)
   180 ATP + 180 H2O + PAS_chr3_0073_OG_M1_misf2 → 180 ADP + 180 Phosphate + 180 H+ + PAS_chr3_0073_OG_M1_misfolding_acc  (endoplasmic reticulum)

12920. PAS_chr3_0073_OG_M1_COPII_TransM_ERGL1B_sec_Sec12p_Sar1p_Sec23p_Sec24p_Bet1p_Bos1p_complex Pre budding complex forming for soluble proteins (PAS_chr3_0073_COPII_TransM_ERGL1B_sec_Sec12p_Sar1p_Sec23p_Sec24p_Bet1p_Bos1p_complex)
   H2O + GTP + PAS_chr3_0073_OG_M1 → Phosphate + H+ + GDP + PAS_chr3_0073_OG_M1_COP_coated  (endoplasmic reticulum)

12921. PAS_chr3_0073_OG_M1_COPII_TransM_ERGL1B_sec_Sec12p_Sar1p_Shl23p_Lst1p_Bet1p_Bos1p_complex Pre budding complex forming for soluble proteins (PAS_chr3_0073_COPII_TransM_ERGL1B_sec_Sec12p_Sar1p_Shl23p_Lst1p_Bet1p_Bos1p_complex)
   H2O + GTP + PAS_chr3_0073_OG_M1 → Phosphate + H+ + GDP + PAS_chr3_0073_OG_M1_COP_coated  (endoplasmic reticulum)

12922. PAS_chr3_0082 folding into c (PAS_chr3_0082_folding_c)
   PAS_chr3_0082_peptide → PAS_chr3_0082_folding  (cytoplasm)

12923. PAS_chr3_0082 Misfolding (PAS_chr3_0082_misfold_c)
   PAS_chr3_0082_folding → PAS_chr3_0082_misfolding  (cytoplasm)

12924. PAS_chr3_0082 Misfolding (PAS_chr3_0082_degradation_misfolding_c)
   PAS_chr3_0082_misfolding → PAS_chr3_0082_subunit  (cytoplasm)

12925. r_PAS_chr3_0082_subunit_degradation
   566 H2O + 566 ATP + PAS_chr3_0082_subunit → 566 H+ + 566 Phosphate + 11 L-Glutamine + 26 L-Glutamate + 566 ADP + 4 L-Methionine + 29 L-Serine + 56 L-Alanine + 29 L-Aspartate + 38 Glycine + 19 L-Asparagine + 12 L-Arginine + 5 L-Tryptophan + 13 L-Phenylalanine + 34 L-Lysine + 14 L-Tyrosine + 21 L-Threonine + 37 L-Leucine + 7 L-Histidine + 31 L-Valine + 19 L-Proline + 32 L-Isoleucine  (cytoplasm)

12926. PAS_chr3_0085 folding into c (PAS_chr3_0085_folding_c)
   PAS_chr3_0085_peptide → PAS_chr3_0085_folding  (cytoplasm)

12927. PAS_chr3_0085 Misfolding (PAS_chr3_0085_misfold_c)
   PAS_chr3_0085_folding → PAS_chr3_0085_misfolding  (cytoplasm)

12928. PAS_chr3_0085 Misfolding (PAS_chr3_0085_degradation_misfolding_c)
   PAS_chr3_0085_misfolding → PAS_chr3_0085_subunit  (cytoplasm)

12929. r_PAS_chr3_0085_subunit_degradation
   731 H2O + 731 ATP + PAS_chr3_0085_subunit → 731 H+ + 731 Phosphate + 14 L-Glutamine + 42 L-Glutamate + 731 ADP + 18 L-Methionine + 37 L-Serine + 51 L-Alanine + 25 L-Aspartate + 42 Glycine + 22 L-Asparagine + 22 L-Arginine + L-Tryptophan + 18 L-Phenylalanine + 38 L-Lysine + 15 L-Tyrosine + 33 L-Threonine + 5 L-Cysteine + 53 L-Leucine + 17 L-Histidine + 43 L-Valine + 25 L-Proline + 43 L-Isoleucine  (cytoplasm)

12930. PAS_chr3_0095 folding into c (PAS_chr3_0095_folding_c)
   PAS_chr3_0095_peptide → PAS_chr3_0095_folding  (cytoplasm)

12931. PAS_chr3_0095 Misfolding (PAS_chr3_0095_misfold_c)
   PAS_chr3_0095_folding → PAS_chr3_0095_misfolding  (cytoplasm)

12932. PAS_chr3_0095 Misfolding (PAS_chr3_0095_degradation_misfolding_c)
   PAS_chr3_0095_misfolding → PAS_chr3_0095_subunit  (cytoplasm)

12933. r_PAS_chr3_0095_subunit_degradation
   787 H2O + 787 ATP + PAS_chr3_0095_subunit → 787 H+ + 787 Phosphate + 25 L-Glutamine + 34 L-Glutamate + 787 ADP + 18 L-Methionine + 48 L-Serine + 32 L-Alanine + 34 L-Aspartate + 41 Glycine + 38 L-Asparagine + 18 L-Arginine + 5 L-Tryptophan + 28 L-Phenylalanine + 29 L-Lysine + 27 L-Tyrosine + 33 L-Threonine + 6 L-Cysteine + 54 L-Leucine + 19 L-Histidine + 45 L-Valine + 25 L-Proline + 48 L-Isoleucine  (cytoplasm)

12934. PAS_chr3_0099_Post_translation_PSTA_sec_RAC_complex
   PAS_chr3_0099_peptide → PAS_chr3_0099_translocate_1  (cytoplasm)

12935. PAS_chr3_0099_Post_translation_PSTA_sec_Ssa1_Ydj1_Snl1_complex
   H2O + ATP + PAS_chr3_0099_translocate_1 → H+ + Phosphate + ADP + PAS_chr3_0099_translocate_2  (cytoplasm)

12936. PAS_chr3_0099_Post_translation_PSTA_sec_SEC61SEC63C_complex
   PAS_chr3_0099_translocate_2 → PAS_chr3_0099_translocate_3  (cytoplasm)

12937. PAS_chr3_0099_OG_EROG_Pmt2p_Pmt5p_Pmt1p_Pmt6p_Pmt4p_complex ER O-glycosylation (PAS_chr3_0099_OG_EROG_sec_Pmt2p_Pmt5p_Pmt1p_Pmt6p_Pmt4p_complex)
   2 Dolichyl phosphate D-mannose + PAS_chr3_0099 → 2 Dolichyl phosphate + PAS_chr3_0099_OG_M1  (endoplasmic reticulum)

12938. PAS chr3 0099 OG M1 ERAD misfold sec Kar2p complex (PAS_chr3_0099_misfold_ERAD_sec_Kar2p_complex)
   10 ATP + 10 H2O + PAS_chr3_0099_OG_M1 → 10 ADP + 10 Phosphate + 10 H+ + PAS_chr3_0099_OG_M1_misf  (endoplasmic reticulum)

12939. PAS chr3 0099 OG M1 ERAD2B (PAS_chr3_0099_ERAD2B)
   PAS_chr3_0099_OG_M1_misf → PAS_chr3_0099_OG_M1_misf_G1  (endoplasmic reticulum)

12940. PAS_chr3_0099_OG_M1_ER no real function3 (PAS_chr3_0099_ERAD3B)
   PAS_chr3_0099_OG_M1_misf_G1 → PAS_chr3_0099_OG_M1_misf_G2  (endoplasmic reticulum)

12941. PAS_chr3_0099_OG_M1_ER no real function4 (PAS_chr3_0099_ERAD4B)
   PAS_chr3_0099_OG_M1_misf_G2 → PAS_chr3_0099_OG_M1_misf_G3  (endoplasmic reticulum)

12942. PAS chr3 0099 OG M1 GPImisfoldII (PAS_chr3_0099_ERAD5B)
   PAS_chr3_0099_OG_M1_misf_G3 → PAS_chr3_0099_OG_M1_misf_G4  (endoplasmic reticulum)

12943. PAS_chr3_0099_OG_M1_Survaliancecplx formation of misfoled protein_Yos9p_Hrd3p_Hrd1p_Usa1p_Der1p (PAS_chr3_0099_ERADL_sec_Ubc6p_Ubc7p_Yos9p_Hrd1p_Hrd3p_Der1p_Usa1p_complex)
   PAS_chr3_0099_OG_M1_misf_G4 → PAS_chr3_0099_OG_M1_misf_G5  (endoplasmic reticulum)

12944. PAS chr3 0099 OG M1 cycle accumulation (PAS_chr3_0099_cycle_accumulation)
   PAS_chr3_0099_OG_M1_misf → PAS_chr3_0099_OG_M1_misf2  (endoplasmic reticulum)

12945. PAS chr3 0099 OG M1 cycle accumulation sec acc kar2p complex (PAS_chr3_0099_cycle_accumulation_sec_acc_Kar2p_complex)
   100 ATP + 100 H2O + PAS_chr3_0099_OG_M1_misf2 → 100 ADP + 100 Phosphate + 100 H+ + PAS_chr3_0099_OG_M1_misfolding_acc  (endoplasmic reticulum)

12946. PAS_chr3_0099_OG_M1_COPII_TransM_ERGL1B_sec_Sec12p_Sar1p_Sec23p_Sec24p_Bet1p_Bos1p_complex Pre budding complex forming for soluble proteins (PAS_chr3_0099_COPII_TransM_ERGL1B_sec_Sec12p_Sar1p_Sec23p_Sec24p_Bet1p_Bos1p_complex)
   H2O + GTP + PAS_chr3_0099_OG_M1 → Phosphate + H+ + GDP + PAS_chr3_0099_OG_M1_COP_coated  (endoplasmic reticulum)

12947. PAS_chr3_0099_OG_M1_COPII_TransM_ERGL1B_sec_Sec12p_Sar1p_Shl23p_Lst1p_Bet1p_Bos1p_complex Pre budding complex forming for soluble proteins (PAS_chr3_0099_COPII_TransM_ERGL1B_sec_Sec12p_Sar1p_Shl23p_Lst1p_Bet1p_Bos1p_complex)
   H2O + GTP + PAS_chr3_0099_OG_M1 → Phosphate + H+ + GDP + PAS_chr3_0099_OG_M1_COP_coated  (endoplasmic reticulum)

12948. PAS_chr3_0107_Post_translation_PSTA_sec_RAC_complex
   PAS_chr3_0107_peptide → PAS_chr3_0107_translocate_1  (cytoplasm)

12949. PAS_chr3_0107_Post_translation_PSTA_sec_Ssa1_Ydj1_Snl1_complex
   H2O + ATP + PAS_chr3_0107_translocate_1 → H+ + Phosphate + ADP + PAS_chr3_0107_translocate_2  (cytoplasm)

12950. PAS_chr3_0107_Post_translation_PSTA_sec_SEC61SEC63C_complex
   PAS_chr3_0107_translocate_2 → PAS_chr3_0107_translocate_3  (cytoplasm)

12951. PAS_chr3_0107_OG_EROG_Pmt2p_Pmt5p_Pmt1p_Pmt6p_Pmt4p_complex ER O-glycosylation (PAS_chr3_0107_OG_EROG_sec_Pmt2p_Pmt5p_Pmt1p_Pmt6p_Pmt4p_complex)
   Dolichyl phosphate D-mannose + PAS_chr3_0107 → Dolichyl phosphate + PAS_chr3_0107_OG_M1  (endoplasmic reticulum)

12952. PAS chr3 0107 OG M1 ERAD misfold sec Kar2p complex (PAS_chr3_0107_misfold_ERAD_sec_Kar2p_complex)
   12 ATP + 12 H2O + PAS_chr3_0107_OG_M1 → 12 ADP + 12 Phosphate + 12 H+ + PAS_chr3_0107_OG_M1_misf  (endoplasmic reticulum)

12953. PAS chr3 0107 OG M1 ERAD2B (PAS_chr3_0107_ERAD2B)
   PAS_chr3_0107_OG_M1_misf → PAS_chr3_0107_OG_M1_misf_G1  (endoplasmic reticulum)

12954. PAS_chr3_0107_OG_M1_ER no real function3 (PAS_chr3_0107_ERAD3B)
   PAS_chr3_0107_OG_M1_misf_G1 → PAS_chr3_0107_OG_M1_misf_G2  (endoplasmic reticulum)

12955. PAS_chr3_0107_OG_M1_ER no real function4 (PAS_chr3_0107_ERAD4B)
   PAS_chr3_0107_OG_M1_misf_G2 → PAS_chr3_0107_OG_M1_misf_G3  (endoplasmic reticulum)

12956. PAS chr3 0107 OG M1 GPImisfoldII (PAS_chr3_0107_ERAD5B)
   PAS_chr3_0107_OG_M1_misf_G3 → PAS_chr3_0107_OG_M1_misf_G4  (endoplasmic reticulum)

12957. PAS chr3 0107 OG M1 sec Ubc6p Ubc7p Hrd1p Hrd3p Der1p complex (PAS_chr3_0107_ERADM_sec_Ubc6p_Ubc7p_Hrd1p_Hrd3p_Der1p_complex)
   PAS_chr3_0107_OG_M1_misf_G4 → PAS_chr3_0107_OG_M1_misf_G5  (endoplasmic reticulum)

12958. PAS chr3 0107 OG M1 ERADM2 sec Ubc6p Ubc7p Doa10p complex (PAS_chr3_0107_ERADM2_sec_Ubc6p_Ubc7p_Doa10p_complex)
   PAS_chr3_0107_OG_M1_misf_G4 → PAS_chr3_0107_OG_M1_misf_G5  (endoplasmic reticulum)

12959. PAS chr3 0107 OG M1 cycle accumulation (PAS_chr3_0107_cycle_accumulation)
   PAS_chr3_0107_OG_M1_misf → PAS_chr3_0107_OG_M1_misf2  (endoplasmic reticulum)

12960. PAS chr3 0107 OG M1 cycle accumulation sec acc kar2p complex (PAS_chr3_0107_cycle_accumulation_sec_acc_Kar2p_complex)
   120 ATP + 120 H2O + PAS_chr3_0107_OG_M1_misf2 → 120 ADP + 120 Phosphate + 120 H+ + PAS_chr3_0107_OG_M1_misfolding_acc  (endoplasmic reticulum)

12961. PAS_chr3_0107_OG_M1_COPII_TransM_ERGL1B_sec_Sec12p_Sar1p_Sec23p_Sec24p_Bet1p_Bos1p_complex Pre budding complex forming for soluble proteins (PAS_chr3_0107_COPII_TransM_ERGL1B_sec_Sec12p_Sar1p_Sec23p_Sec24p_Bet1p_Bos1p_complex)
   H2O + GTP + PAS_chr3_0107_OG_M1 → Phosphate + H+ + GDP + PAS_chr3_0107_OG_M1_COP_coated  (endoplasmic reticulum)

12962. PAS_chr3_0107_OG_M1_COPII_TransM_ERGL1B_sec_Sec12p_Sar1p_Shl23p_Lst1p_Bet1p_Bos1p_complex Pre budding complex forming for soluble proteins (PAS_chr3_0107_COPII_TransM_ERGL1B_sec_Sec12p_Sar1p_Shl23p_Lst1p_Bet1p_Bos1p_complex)
   H2O + GTP + PAS_chr3_0107_OG_M1 → Phosphate + H+ + GDP + PAS_chr3_0107_OG_M1_COP_coated  (endoplasmic reticulum)

12963. PAS_chr3_0124_Post_translation_PSTA_sec_RAC_complex
   PAS_chr3_0124_peptide → PAS_chr3_0124_translocate_1  (cytoplasm)

12964. PAS_chr3_0124_Post_translation_PSTA_sec_Ssa1_Ydj1_Snl1_complex
   H2O + ATP + PAS_chr3_0124_translocate_1 → H+ + Phosphate + ADP + PAS_chr3_0124_translocate_2  (cytoplasm)

12965. PAS_chr3_0124_Post_translation_PSTA_sec_SEC61SEC63C_complex
   PAS_chr3_0124_translocate_2 → PAS_chr3_0124_translocate_3  (cytoplasm)

12966. PAS_chr3_0124_OG_EROG_Pmt2p_Pmt5p_Pmt1p_Pmt6p_Pmt4p_complex ER O-glycosylation (PAS_chr3_0124_OG_EROG_sec_Pmt2p_Pmt5p_Pmt1p_Pmt6p_Pmt4p_complex)
   Dolichyl phosphate D-mannose + PAS_chr3_0124 → Dolichyl phosphate + PAS_chr3_0124_OG_M1  (endoplasmic reticulum)

12967. PAS_chr3_0124_OG_M1_ERNG_NG_OSTC_complex ER N-glycosylation (PAS_chr3_0124_ERNG_NG_sec_OSTC_complex)
   2 (Glc)3(GlcNAc)2(Man)9(PP-Dol)1 + PAS_chr3_0124_OG_M1 → 2 Dolichyl phosphate + PAS_chr3_0124_OG_M1_G3M9  (endoplasmic reticulum)

12968. PAS_chr3_0124_OG_M1_ERNG_FLI_NG_Cwh41p_complex ER Glycan trimming I (PAS_chr3_0124_ERNG_FLI_NG_sec_Cwh41p_complex)
   2 H2O + PAS_chr3_0124_OG_M1_G3M9 → 2 D-Glucose + PAS_chr3_0124_OG_M1_G2M9  (endoplasmic reticulum)

12969. PAS_chr3_0124_OG_M1_ERNG_FLII_NG_Rot2p_complex ER Glycan trimming II (PAS_chr3_0124_ERNG_FLII_NG_sec_Rot2p_complex)
   2 H2O + PAS_chr3_0124_OG_M1_G2M9 → 2 D-Glucose + PAS_chr3_0124_OG_M1_G1M9  (endoplasmic reticulum)

12970. PAS_chr3_0124_OG_M1_ERNG_FLIII_NG_Rot2p_complex ER Glycan trimming III (PAS_chr3_0124_ERNG_FLIII_NG_sec_Rot2p_complex)
   2 H2O + PAS_chr3_0124_OG_M1_G1M9 → 2 D-Glucose + PAS_chr3_0124_OG_M1_M9  (endoplasmic reticulum)

12971. PAS_chr3_0124_OG_M1_ERNG_FLIV_NG_Mns1p_complex ER demanosylation I (PAS_chr3_0124_ERNG_FLIV_NG_sec_Mns1p_complex)
   2 H2O + PAS_chr3_0124_OG_M1_M9 → 2 D-Mannose + PAS_chr3_0124_OG_M1_M8  (endoplasmic reticulum)

12972. PAS_chr3_0124_OG_M1_M8_COPII_TransM_ERGL1B_sec_Sec12p_Sar1p_Sec23p_Sec24p_Bet1p_Bos1p_complex Pre budding complex forming for soluble proteins (PAS_chr3_0124_COPII_TransM_ERGL1B_sec_Sec12p_Sar1p_Sec23p_Sec24p_Bet1p_Bos1p_complex)
   H2O + GTP + PAS_chr3_0124_OG_M1_M8 → Phosphate + H+ + GDP + PAS_chr3_0124_OG_M1_M8_COP_coated  (endoplasmic reticulum)

12973. PAS_chr3_0124_OG_M1_M8_COPII_TransM_ERGL1B_sec_Sec12p_Sar1p_Shl23p_Lst1p_Bet1p_Bos1p_complex Pre budding complex forming for soluble proteins (PAS_chr3_0124_COPII_TransM_ERGL1B_sec_Sec12p_Sar1p_Shl23p_Lst1p_Bet1p_Bos1p_complex)
   H2O + GTP + PAS_chr3_0124_OG_M1_M8 → Phosphate + H+ + GDP + PAS_chr3_0124_OG_M1_M8_COP_coated  (endoplasmic reticulum)

12974. PAS chr3 0124 OG M1 M9 ERAD misfold sec Kar2p complex (PAS_chr3_0124_misfold_ERAD_sec_Kar2p_complex)
   12 ATP + 12 H2O + PAS_chr3_0124_OG_M1_M9 → 12 ADP + 12 Phosphate + 12 H+ + PAS_chr3_0124_OG_M1_M9_misf  (endoplasmic reticulum)

12975. PAS chr3 0124 OG M1 M9 ERAD2B (PAS_chr3_0124_ERAD2B)
   PAS_chr3_0124_OG_M1_M9_misf → PAS_chr3_0124_OG_M1_M9_misf_G1  (endoplasmic reticulum)

12976. PAS_chr3_0124_OG_M1_M9_ER demanosylation_s_ERAD3A_sec_Mns1p_complex (PAS_chr3_0124_ERAD3A_sec_Mns1p_complex)
   2 H2O + PAS_chr3_0124_OG_M1_M9_misf_G1 → 2 D-Mannose + PAS_chr3_0124_OG_M1_M9_misf_G2  (endoplasmic reticulum)

12977. PAS_chr3_0124_OG_M1_M9_ERNG_FL_NG_Htm1p_Pdi1P complex ER demanosylation (PAS_chr3_0124_ERAD4A_sec_Mnl1p_Pdi1p_complex)
   2 H2O + PAS_chr3_0124_OG_M1_M9_misf_G2 → 2 D-Mannose + PAS_chr3_0124_OG_M1_M9_misf_G3  (endoplasmic reticulum)

12978. PAS chr3 0124 OG M1 M9 GPImisfoldII (PAS_chr3_0124_ERAD5B)
   PAS_chr3_0124_OG_M1_M9_misf_G3 → PAS_chr3_0124_OG_M1_M9_misf_G4  (endoplasmic reticulum)

12979. PAS chr3 0124 OG M1 M9 sec Ubc6p Ubc7p Hrd1p Hrd3p Der1p complex (PAS_chr3_0124_ERADM_sec_Ubc6p_Ubc7p_Hrd1p_Hrd3p_Der1p_complex)
   PAS_chr3_0124_OG_M1_M9_misf_G4 → PAS_chr3_0124_OG_M1_M9_misf_G5  (endoplasmic reticulum)

12980. PAS chr3 0124 OG M1 M9 ERADM2 sec Ubc6p Ubc7p Doa10p complex (PAS_chr3_0124_ERADM2_sec_Ubc6p_Ubc7p_Doa10p_complex)
   PAS_chr3_0124_OG_M1_M9_misf_G4 → PAS_chr3_0124_OG_M1_M9_misf_G5  (endoplasmic reticulum)

12981. PAS chr3 0124 OG M1 M9 cycle accumulation (PAS_chr3_0124_cycle_accumulation)
   PAS_chr3_0124_OG_M1_M9_misf → PAS_chr3_0124_OG_M1_M9_misf2  (endoplasmic reticulum)

12982. PAS chr3 0124 OG M1 M9 cycle accumulation sec acc kar2p complex (PAS_chr3_0124_cycle_accumulation_sec_acc_Kar2p_complex)
   120 ATP + 120 H2O + PAS_chr3_0124_OG_M1_M9_misf2 → 120 ADP + 120 Phosphate + 120 H+ + PAS_chr3_0124_OG_M1_M9_misfolding_acc  (endoplasmic reticulum)

12983. PAS_chr3_0144 folding into c (PAS_chr3_0144_folding_c)
   PAS_chr3_0144_peptide → PAS_chr3_0144_folding  (cytoplasm)

12984. PAS_chr3_0144 Misfolding (PAS_chr3_0144_misfold_c)
   PAS_chr3_0144_folding → PAS_chr3_0144_misfolding  (cytoplasm)

12985. PAS_chr3_0144 Misfolding (PAS_chr3_0144_degradation_misfolding_c)
   PAS_chr3_0144_misfolding → PAS_chr3_0144_subunit  (cytoplasm)

12986. r_PAS_chr3_0144_subunit_degradation
   765 H2O + 765 ATP + PAS_chr3_0144_subunit → 765 H+ + 765 Phosphate + 26 L-Glutamine + 40 L-Glutamate + 765 ADP + 13 L-Methionine + 31 L-Serine + 43 L-Alanine + 36 L-Aspartate + 29 Glycine + 32 L-Asparagine + 26 L-Arginine + 4 L-Tryptophan + 27 L-Phenylalanine + 39 L-Lysine + 17 L-Tyrosine + 41 L-Threonine + 9 L-Cysteine + 59 L-Leucine + 8 L-Histidine + 35 L-Valine + 32 L-Proline + 43 L-Isoleucine  (cytoplasm)

12987. PAS_chr3_0156 folding into c (PAS_chr3_0156_folding_c)
   PAS_chr3_0156_peptide → PAS_chr3_0156_folding  (cytoplasm)

12988. PAS_chr3_0156 Misfolding (PAS_chr3_0156_misfold_c)
   PAS_chr3_0156_folding → PAS_chr3_0156_misfolding  (cytoplasm)

12989. PAS_chr3_0156 Misfolding (PAS_chr3_0156_degradation_misfolding_c)
   PAS_chr3_0156_misfolding → PAS_chr3_0156_subunit  (cytoplasm)

12990. r_PAS_chr3_0156_subunit_degradation
   315 H2O + 315 ATP + PAS_chr3_0156_subunit → 315 H+ + 315 Phosphate + 7 L-Glutamine + 12 L-Glutamate + 315 ADP + 5 L-Methionine + 17 L-Serine + 16 L-Alanine + 13 L-Aspartate + 17 Glycine + 7 L-Asparagine + 11 L-Arginine + 3 L-Tryptophan + 7 L-Phenylalanine + 15 L-Lysine + 4 L-Tyrosine + 13 L-Threonine + 2 L-Cysteine + 29 L-Leucine + 6 L-Histidine + 23 L-Valine + 15 L-Proline + 22 L-Isoleucine  (cytoplasm)

12991. PAS_chr3_0165 folding into c (PAS_chr3_0165_folding_c)
   PAS_chr3_0165_peptide → PAS_chr3_0165_folding  (cytoplasm)

12992. PAS_chr3_0165 Misfolding (PAS_chr3_0165_misfold_c)
   PAS_chr3_0165_folding → PAS_chr3_0165_misfolding  (cytoplasm)

12993. PAS_chr3_0165 Misfolding (PAS_chr3_0165_degradation_misfolding_c)
   PAS_chr3_0165_misfolding → PAS_chr3_0165_subunit  (cytoplasm)

12994. r_PAS_chr3_0165_subunit_degradation
   529 H2O + 529 ATP + PAS_chr3_0165_subunit → 529 H+ + 529 Phosphate + 21 L-Glutamine + 22 L-Glutamate + 529 ADP + 10 L-Methionine + 29 L-Serine + 24 L-Alanine + 36 L-Aspartate + 22 Glycine + 7 L-Asparagine + 13 L-Arginine + 2 L-Tryptophan + 34 L-Phenylalanine + 37 L-Lysine + 11 L-Tyrosine + 27 L-Threonine + 3 L-Cysteine + 28 L-Leucine + 11 L-Histidine + 24 L-Valine + 21 L-Proline + 26 L-Isoleucine  (cytoplasm)

12995. PAS_chr3_0166 folding into c (PAS_chr3_0166_folding_c)
   PAS_chr3_0166_peptide → PAS_chr3_0166_folding  (cytoplasm)

12996. PAS_chr3_0166 Misfolding (PAS_chr3_0166_misfold_c)
   PAS_chr3_0166_folding → PAS_chr3_0166_misfolding  (cytoplasm)

12997. PAS_chr3_0166 Misfolding (PAS_chr3_0166_degradation_misfolding_c)
   PAS_chr3_0166_misfolding → PAS_chr3_0166_subunit  (cytoplasm)

12998. r_PAS_chr3_0166_subunit_degradation
   854 H2O + 854 ATP + PAS_chr3_0166_subunit → 854 H+ + 854 Phosphate + 28 L-Glutamine + 46 L-Glutamate + 854 ADP + 19 L-Methionine + 37 L-Serine + 47 L-Alanine + 37 L-Aspartate + 41 Glycine + 26 L-Asparagine + 30 L-Arginine + 7 L-Tryptophan + 33 L-Phenylalanine + 51 L-Lysine + 27 L-Tyrosine + 32 L-Threonine + 2 L-Cysteine + 77 L-Leucine + 13 L-Histidine + 38 L-Valine + 26 L-Proline + 41 L-Isoleucine  (cytoplasm)

12999. PAS_chr3_0167 folding into c (PAS_chr3_0167_folding_c)
   PAS_chr3_0167_peptide → PAS_chr3_0167_folding  (cytoplasm)

13000. PAS_chr3_0167 Misfolding (PAS_chr3_0167_misfold_c)
   PAS_chr3_0167_folding → PAS_chr3_0167_misfolding  (cytoplasm)

13001. PAS_chr3_0167 Misfolding (PAS_chr3_0167_degradation_misfolding_c)
   PAS_chr3_0167_misfolding → PAS_chr3_0167_subunit  (cytoplasm)

13002. r_PAS_chr3_0167_subunit_degradation
   267 H2O + 267 ATP + PAS_chr3_0167_subunit → 267 H+ + 267 Phosphate + 7 L-Glutamine + 17 L-Glutamate + 267 ADP + 9 L-Methionine + 10 L-Serine + 16 L-Alanine + 15 L-Aspartate + 14 Glycine + 7 L-Asparagine + 15 L-Arginine + 4 L-Phenylalanine + 9 L-Lysine + 5 L-Tyrosine + 14 L-Threonine + 5 L-Cysteine + 21 L-Leucine + 4 L-Histidine + 13 L-Valine + 9 L-Proline + 13 L-Isoleucine  (cytoplasm)

13003. PAS_chr3_0177_Post_translation_PSTA_sec_RAC_complex
   PAS_chr3_0177_peptide → PAS_chr3_0177_translocate_1  (cytoplasm)

13004. PAS_chr3_0177_Post_translation_PSTA_sec_Ssa1_Ydj1_Snl1_complex
   H2O + ATP + PAS_chr3_0177_translocate_1 → H+ + Phosphate + ADP + PAS_chr3_0177_translocate_2  (cytoplasm)

13005. PAS_chr3_0177_Post_translation_PSTA_sec_SEC61SEC63C_complex
   PAS_chr3_0177_translocate_2 → PAS_chr3_0177_translocate_3  (cytoplasm)

13006. PAS_chr3_0184 signal peptide recognition (PAS_chr3_0184_co_translation_TC_sec_SRPC_complex)
   PAS_chr3_0184_peptide → PAS_chr3_0184_translocate_1  (cytoplasm)

13007. PAS_chr3_0184 signal peptide recognition (PAS_chr3_0184_co_translation_TC_sec_SRC_complex)
   PAS_chr3_0184_translocate_1 → PAS_chr3_0184_translocate_2  (cytoplasm)

13008. Biding of PAS_chr3_0184-SRPC-SRC to the translocator SEC61C SRCPC and SRC dissociation (PAS_chr3_0184_co_translation_TC_sec_SEC61C_complex)
   2 H2O + 2 GTP + PAS_chr3_0184_translocate_2 → H+ + 2 Phosphate + 2 GDP + PAS_chr3_0184_translocate_3  (cytoplasm)

13009. Biding of PAS_chr3_0184-SRPC-SRC to the translocator SEC61C alternative SRCPC and SRC dissociation (PAS_chr3_0184_co_translation_TC_sec_SSH1C_complex)
   2 H2O + 2 GTP + PAS_chr3_0184_translocate_2 → H+ + 2 Phosphate + 2 GDP + PAS_chr3_0184_translocate_3  (cytoplasm)

13010. PAS_chr3_0184_OG_EROG_Pmt2p_Pmt5p_Pmt1p_Pmt6p_Pmt4p_complex ER O-glycosylation (PAS_chr3_0184_OG_EROG_sec_Pmt2p_Pmt5p_Pmt1p_Pmt6p_Pmt4p_complex)
   Dolichyl phosphate D-mannose + PAS_chr3_0184 → Dolichyl phosphate + PAS_chr3_0184_OG_M1  (endoplasmic reticulum)

13011. PAS_chr3_0184_OG_M1_ERNG_NG_OSTC_complex ER N-glycosylation (PAS_chr3_0184_ERNG_NG_sec_OSTC_complex)
   (Glc)3(GlcNAc)2(Man)9(PP-Dol)1 + PAS_chr3_0184_OG_M1 → Dolichyl phosphate + PAS_chr3_0184_OG_M1_G3M9  (endoplasmic reticulum)

13012. PAS_chr3_0184_OG_M1_ERNG_FLI_NG_Cwh41p_complex ER Glycan trimming I (PAS_chr3_0184_ERNG_FLI_NG_sec_Cwh41p_complex)
   H2O + PAS_chr3_0184_OG_M1_G3M9 → D-Glucose + PAS_chr3_0184_OG_M1_G2M9  (endoplasmic reticulum)

13013. PAS_chr3_0184_OG_M1_ERNG_FLII_NG_Rot2p_complex ER Glycan trimming II (PAS_chr3_0184_ERNG_FLII_NG_sec_Rot2p_complex)
   H2O + PAS_chr3_0184_OG_M1_G2M9 → D-Glucose + PAS_chr3_0184_OG_M1_G1M9  (endoplasmic reticulum)

13014. PAS_chr3_0184_OG_M1_ERNG_FLIII_NG_Rot2p_complex ER Glycan trimming III (PAS_chr3_0184_ERNG_FLIII_NG_sec_Rot2p_complex)
   H2O + PAS_chr3_0184_OG_M1_G1M9 → D-Glucose + PAS_chr3_0184_OG_M1_M9  (endoplasmic reticulum)

13015. PAS_chr3_0184_OG_M1_ERNG_FLIV_NG_Mns1p_complex ER demanosylation I (PAS_chr3_0184_ERNG_FLIV_NG_sec_Mns1p_complex)
   H2O + PAS_chr3_0184_OG_M1_M9 → D-Mannose + PAS_chr3_0184_OG_M1_M8  (endoplasmic reticulum)

13016. PAS_chr3_0184_OG_M1_M8_COPII_TransM_ERGL1B_sec_Sec12p_Sar1p_Sec23p_Sec24p_Bet1p_Bos1p_complex Pre budding complex forming for soluble proteins (PAS_chr3_0184_COPII_TransM_ERGL1B_sec_Sec12p_Sar1p_Sec23p_Sec24p_Bet1p_Bos1p_complex)
   H2O + GTP + PAS_chr3_0184_OG_M1_M8 → Phosphate + H+ + GDP + PAS_chr3_0184_OG_M1_M8_COP_coated  (endoplasmic reticulum)

13017. PAS_chr3_0184_OG_M1_M8_COPII_TransM_ERGL1B_sec_Sec12p_Sar1p_Shl23p_Lst1p_Bet1p_Bos1p_complex Pre budding complex forming for soluble proteins (PAS_chr3_0184_COPII_TransM_ERGL1B_sec_Sec12p_Sar1p_Shl23p_Lst1p_Bet1p_Bos1p_complex)
   H2O + GTP + PAS_chr3_0184_OG_M1_M8 → Phosphate + H+ + GDP + PAS_chr3_0184_OG_M1_M8_COP_coated  (endoplasmic reticulum)

13018. PAS chr3 0184 OG M1 M9 ERAD misfold sec Kar2p complex (PAS_chr3_0184_misfold_ERAD_sec_Kar2p_complex)
   12 ATP + 12 H2O + PAS_chr3_0184_OG_M1_M9 → 12 ADP + 12 Phosphate + 12 H+ + PAS_chr3_0184_OG_M1_M9_misf  (endoplasmic reticulum)

13019. PAS chr3 0184 OG M1 M9 ERAD2B (PAS_chr3_0184_ERAD2B)
   PAS_chr3_0184_OG_M1_M9_misf → PAS_chr3_0184_OG_M1_M9_misf_G1  (endoplasmic reticulum)

13020. PAS_chr3_0184_OG_M1_M9_ER demanosylation_s_ERAD3A_sec_Mns1p_complex (PAS_chr3_0184_ERAD3A_sec_Mns1p_complex)
   H2O + PAS_chr3_0184_OG_M1_M9_misf_G1 → D-Mannose + PAS_chr3_0184_OG_M1_M9_misf_G2  (endoplasmic reticulum)

13021. PAS_chr3_0184_OG_M1_M9_ERNG_FL_NG_Htm1p_Pdi1P complex ER demanosylation (PAS_chr3_0184_ERAD4A_sec_Mnl1p_Pdi1p_complex)
   H2O + PAS_chr3_0184_OG_M1_M9_misf_G2 → D-Mannose + PAS_chr3_0184_OG_M1_M9_misf_G3  (endoplasmic reticulum)

13022. PAS chr3 0184 OG M1 M9 GPImisfoldII (PAS_chr3_0184_ERAD5B)
   PAS_chr3_0184_OG_M1_M9_misf_G3 → PAS_chr3_0184_OG_M1_M9_misf_G4  (endoplasmic reticulum)

13023. PAS_chr3_0184_OG_M1_M9_Survaliancecplx formation of misfoled protein_Yos9p_Hrd3p_Hrd1p_Usa1p_Der1p (PAS_chr3_0184_ERADL_sec_Ubc6p_Ubc7p_Yos9p_Hrd1p_Hrd3p_Der1p_Usa1p_complex)
   PAS_chr3_0184_OG_M1_M9_misf_G4 → PAS_chr3_0184_OG_M1_M9_misf_G5  (endoplasmic reticulum)

13024. PAS chr3 0184 OG M1 M9 cycle accumulation (PAS_chr3_0184_cycle_accumulation)
   PAS_chr3_0184_OG_M1_M9_misf → PAS_chr3_0184_OG_M1_M9_misf2  (endoplasmic reticulum)

13025. PAS chr3 0184 OG M1 M9 cycle accumulation sec acc kar2p complex (PAS_chr3_0184_cycle_accumulation_sec_acc_Kar2p_complex)
   120 ATP + 120 H2O + PAS_chr3_0184_OG_M1_M9_misf2 → 120 ADP + 120 Phosphate + 120 H+ + PAS_chr3_0184_OG_M1_M9_misfolding_acc  (endoplasmic reticulum)

13026. PAS_chr3_0188 folding into c (PAS_chr3_0188_folding_c)
   PAS_chr3_0188_peptide → PAS_chr3_0188_folding  (cytoplasm)

13027. PAS_chr3_0188 Misfolding (PAS_chr3_0188_misfold_c)
   PAS_chr3_0188_folding → PAS_chr3_0188_misfolding  (cytoplasm)

13028. PAS_chr3_0188 Misfolding (PAS_chr3_0188_degradation_misfolding_c)
   PAS_chr3_0188_misfolding → PAS_chr3_0188_subunit  (cytoplasm)

13029. r_PAS_chr3_0188_subunit_degradation
   728 H2O + 728 ATP + PAS_chr3_0188_subunit → 728 H+ + 728 Phosphate + 22 L-Glutamine + 34 L-Glutamate + 728 ADP + 11 L-Methionine + 40 L-Serine + 45 L-Alanine + 30 L-Aspartate + 42 Glycine + 25 L-Asparagine + 18 L-Arginine + 6 L-Tryptophan + 28 L-Phenylalanine + 35 L-Lysine + 12 L-Tyrosine + 32 L-Threonine + 3 L-Cysteine + 53 L-Leucine + 12 L-Histidine + 46 L-Valine + 24 L-Proline + 43 L-Isoleucine  (cytoplasm)

13030. PAS_chr3_0198_Post_translation_PSTA_sec_RAC_complex
   PAS_chr3_0198_peptide → PAS_chr3_0198_translocate_1  (cytoplasm)

13031. PAS_chr3_0198_Post_translation_PSTA_sec_Ssa1_Ydj1_Snl1_complex
   H2O + ATP + PAS_chr3_0198_translocate_1 → H+ + Phosphate + ADP + PAS_chr3_0198_translocate_2  (cytoplasm)

13032. PAS_chr3_0198_Post_translation_PSTA_sec_SEC61SEC63C_complex
   PAS_chr3_0198_translocate_2 → PAS_chr3_0198_translocate_3  (cytoplasm)

13033. PAS_chr3_0199 folding into c (PAS_chr3_0199_folding_c)
   PAS_chr3_0199_peptide → PAS_chr3_0199_folding  (cytoplasm)

13034. PAS_chr3_0199 Misfolding (PAS_chr3_0199_misfold_c)
   PAS_chr3_0199_folding → PAS_chr3_0199_misfolding  (cytoplasm)

13035. PAS_chr3_0199 Misfolding (PAS_chr3_0199_degradation_misfolding_c)
   PAS_chr3_0199_misfolding → PAS_chr3_0199_subunit  (cytoplasm)

13036. r_PAS_chr3_0199_subunit_degradation
   687 H2O + 687 ATP + PAS_chr3_0199_subunit → 687 H+ + 687 Phosphate + 20 L-Glutamine + 30 L-Glutamate + 687 ADP + 10 L-Methionine + 45 L-Serine + 28 L-Alanine + 35 L-Aspartate + 26 Glycine + 29 L-Asparagine + 25 L-Arginine + 6 L-Tryptophan + 23 L-Phenylalanine + 36 L-Lysine + 27 L-Tyrosine + 34 L-Threonine + 7 L-Cysteine + 52 L-Leucine + 11 L-Histidine + 27 L-Valine + 20 L-Proline + 39 L-Isoleucine  (cytoplasm)

13037. PAS_chr3_0215_Post_translation_PSTA_sec_RAC_complex
   PAS_chr3_0215_peptide → PAS_chr3_0215_translocate_1  (cytoplasm)

13038. PAS_chr3_0215_Post_translation_PSTA_sec_Ssa1_Ydj1_Snl1_complex
   H2O + ATP + PAS_chr3_0215_translocate_1 → H+ + Phosphate + ADP + PAS_chr3_0215_translocate_2  (cytoplasm)

13039. PAS_chr3_0215_Post_translation_PSTA_sec_SEC61SEC63C_complex
   PAS_chr3_0215_translocate_2 → PAS_chr3_0215_translocate_3  (cytoplasm)

13040. PAS_chr3_0216 folding into c (PAS_chr3_0216_folding_c)
   PAS_chr3_0216_peptide → PAS_chr3_0216_folding  (cytoplasm)

13041. PAS_chr3_0216 Misfolding (PAS_chr3_0216_misfold_c)
   PAS_chr3_0216_folding → PAS_chr3_0216_misfolding  (cytoplasm)

13042. PAS_chr3_0216 Misfolding (PAS_chr3_0216_degradation_misfolding_c)
   PAS_chr3_0216_misfolding → PAS_chr3_0216_subunit  (cytoplasm)

13043. r_PAS_chr3_0216_subunit_degradation
   539 H2O + 539 ATP + PAS_chr3_0216_subunit → 539 H+ + 539 Phosphate + 11 L-Glutamine + 39 L-Glutamate + 539 ADP + 6 L-Methionine + 16 L-Serine + 34 L-Alanine + 22 L-Aspartate + 31 Glycine + 17 L-Asparagine + 21 L-Arginine + 4 L-Tryptophan + 22 L-Phenylalanine + 28 L-Lysine + 16 L-Tyrosine + 28 L-Threonine + 5 L-Cysteine + 33 L-Leucine + 5 L-Histidine + 34 L-Valine + 20 L-Proline + 24 L-Isoleucine  (cytoplasm)

13044. PAS_chr3_0218_Post_translation_PSTA_sec_RAC_complex
   PAS_chr3_0218_peptide → PAS_chr3_0218_translocate_1  (cytoplasm)

13045. PAS_chr3_0218_Post_translation_PSTA_sec_Ssa1_Ydj1_Snl1_complex
   H2O + ATP + PAS_chr3_0218_translocate_1 → H+ + Phosphate + ADP + PAS_chr3_0218_translocate_2  (cytoplasm)

13046. PAS_chr3_0218_Post_translation_PSTA_sec_SEC61SEC63C_complex
   PAS_chr3_0218_translocate_2 → PAS_chr3_0218_translocate_3  (cytoplasm)

13047. PAS_chr3_0222_Post_translation_PSTA_sec_RAC_complex
   PAS_chr3_0222_peptide → PAS_chr3_0222_translocate_1  (cytoplasm)

13048. PAS_chr3_0222_Post_translation_PSTA_sec_Ssa1_Ydj1_Snl1_complex
   H2O + ATP + PAS_chr3_0222_translocate_1 → H+ + Phosphate + ADP + PAS_chr3_0222_translocate_2  (cytoplasm)

13049. PAS_chr3_0222_Post_translation_PSTA_sec_SEC61SEC63C_complex
   PAS_chr3_0222_translocate_2 → PAS_chr3_0222_translocate_3  (cytoplasm)

13050. PAS_chr3_0222_OG_EROG_Pmt2p_Pmt5p_Pmt1p_Pmt6p_Pmt4p_complex ER O-glycosylation (PAS_chr3_0222_OG_EROG_sec_Pmt2p_Pmt5p_Pmt1p_Pmt6p_Pmt4p_complex)
   Dolichyl phosphate D-mannose + PAS_chr3_0222 → Dolichyl phosphate + PAS_chr3_0222_OG_M1  (endoplasmic reticulum)

13051. PAS chr3 0222 OG M1 ERAD misfold sec Kar2p complex (PAS_chr3_0222_misfold_ERAD_sec_Kar2p_complex)
   6 ATP + 6 H2O + PAS_chr3_0222_OG_M1 → 6 ADP + 6 Phosphate + 6 H+ + PAS_chr3_0222_OG_M1_misf  (endoplasmic reticulum)

13052. PAS chr3 0222 OG M1 ERAD2B (PAS_chr3_0222_ERAD2B)
   PAS_chr3_0222_OG_M1_misf → PAS_chr3_0222_OG_M1_misf_G1  (endoplasmic reticulum)

13053. PAS_chr3_0222_OG_M1_ER no real function3 (PAS_chr3_0222_ERAD3B)
   PAS_chr3_0222_OG_M1_misf_G1 → PAS_chr3_0222_OG_M1_misf_G2  (endoplasmic reticulum)

13054. PAS_chr3_0222_OG_M1_ER no real function4 (PAS_chr3_0222_ERAD4B)
   PAS_chr3_0222_OG_M1_misf_G2 → PAS_chr3_0222_OG_M1_misf_G3  (endoplasmic reticulum)

13055. PAS chr3 0222 OG M1 GPImisfoldII (PAS_chr3_0222_ERAD5B)
   PAS_chr3_0222_OG_M1_misf_G3 → PAS_chr3_0222_OG_M1_misf_G4  (endoplasmic reticulum)

13056. PAS chr3 0222 OG M1 sec Ubc6p Ubc7p Hrd1p Hrd3p Der1p complex (PAS_chr3_0222_ERADM_sec_Ubc6p_Ubc7p_Hrd1p_Hrd3p_Der1p_complex)
   PAS_chr3_0222_OG_M1_misf_G4 → PAS_chr3_0222_OG_M1_misf_G5  (endoplasmic reticulum)

13057. PAS chr3 0222 OG M1 ERADM2 sec Ubc6p Ubc7p Doa10p complex (PAS_chr3_0222_ERADM2_sec_Ubc6p_Ubc7p_Doa10p_complex)
   PAS_chr3_0222_OG_M1_misf_G4 → PAS_chr3_0222_OG_M1_misf_G5  (endoplasmic reticulum)

13058. PAS chr3 0222 OG M1 cycle accumulation (PAS_chr3_0222_cycle_accumulation)
   PAS_chr3_0222_OG_M1_misf → PAS_chr3_0222_OG_M1_misf2  (endoplasmic reticulum)

13059. PAS chr3 0222 OG M1 cycle accumulation sec acc kar2p complex (PAS_chr3_0222_cycle_accumulation_sec_acc_Kar2p_complex)
   60 ATP + 60 H2O + PAS_chr3_0222_OG_M1_misf2 → 60 ADP + 60 Phosphate + 60 H+ + PAS_chr3_0222_OG_M1_misfolding_acc  (endoplasmic reticulum)

13060. PAS_chr3_0222_OG_M1_COPII_TransM_ERGL1B_sec_Sec12p_Sar1p_Sec23p_Sec24p_Bet1p_Bos1p_complex Pre budding complex forming for soluble proteins (PAS_chr3_0222_COPII_TransM_ERGL1B_sec_Sec12p_Sar1p_Sec23p_Sec24p_Bet1p_Bos1p_complex)
   H2O + GTP + PAS_chr3_0222_OG_M1 → Phosphate + H+ + GDP + PAS_chr3_0222_OG_M1_COP_coated  (endoplasmic reticulum)

13061. PAS_chr3_0222_OG_M1_COPII_TransM_ERGL1B_sec_Sec12p_Sar1p_Shl23p_Lst1p_Bet1p_Bos1p_complex Pre budding complex forming for soluble proteins (PAS_chr3_0222_COPII_TransM_ERGL1B_sec_Sec12p_Sar1p_Shl23p_Lst1p_Bet1p_Bos1p_complex)
   H2O + GTP + PAS_chr3_0222_OG_M1 → Phosphate + H+ + GDP + PAS_chr3_0222_OG_M1_COP_coated  (endoplasmic reticulum)

13062. PAS_chr3_0230 folding into c (PAS_chr3_0230_folding_c)
   PAS_chr3_0230_peptide → PAS_chr3_0230_folding  (cytoplasm)

13063. PAS_chr3_0230 Misfolding (PAS_chr3_0230_misfold_c)
   PAS_chr3_0230_folding → PAS_chr3_0230_misfolding  (cytoplasm)

13064. PAS_chr3_0230 Misfolding (PAS_chr3_0230_degradation_misfolding_c)
   PAS_chr3_0230_misfolding → PAS_chr3_0230_subunit  (cytoplasm)

13065. r_PAS_chr3_0230_subunit_degradation
   854 H2O + 854 ATP + PAS_chr3_0230_subunit → 854 H+ + 854 Phosphate + 20 L-Glutamine + 52 L-Glutamate + 854 ADP + 9 L-Methionine + 45 L-Serine + 63 L-Alanine + 48 L-Aspartate + 62 Glycine + 30 L-Asparagine + 28 L-Arginine + L-Tryptophan + 31 L-Phenylalanine + 52 L-Lysine + 11 L-Tyrosine + 42 L-Threonine + 3 L-Cysteine + 45 L-Leucine + 7 L-Histidine + 38 L-Valine + 28 L-Proline + 43 L-Isoleucine  (cytoplasm)

13066. PAS_chr3_0236_Post_translation_PSTA_sec_RAC_complex
   PAS_chr3_0236_peptide → PAS_chr3_0236_translocate_1  (cytoplasm)

13067. PAS_chr3_0236_Post_translation_PSTA_sec_Ssa1_Ydj1_Snl1_complex
   H2O + ATP + PAS_chr3_0236_translocate_1 → H+ + Phosphate + ADP + PAS_chr3_0236_translocate_2  (cytoplasm)

13068. PAS_chr3_0236_Post_translation_PSTA_sec_SEC61SEC63C_complex
   PAS_chr3_0236_translocate_2 → PAS_chr3_0236_translocate_3  (cytoplasm)

13069. PAS_chr3_0252_Post_translation_PSTA_sec_RAC_complex
   PAS_chr3_0252_peptide → PAS_chr3_0252_translocate_1  (cytoplasm)

13070. PAS_chr3_0252_Post_translation_PSTA_sec_Ssa1_Ydj1_Snl1_complex
   H2O + ATP + PAS_chr3_0252_translocate_1 → H+ + Phosphate + ADP + PAS_chr3_0252_translocate_2  (cytoplasm)

13071. PAS_chr3_0252_Post_translation_PSTA_sec_SEC61SEC63C_complex
   PAS_chr3_0252_translocate_2 → PAS_chr3_0252_translocate_3  (cytoplasm)

13072. PAS_chr3_0252_ERNG_NG_OSTC_complex ER N-glycosylation (PAS_chr3_0252_ERNG_NG_sec_OSTC_complex)
   (Glc)3(GlcNAc)2(Man)9(PP-Dol)1 + PAS_chr3_0252 → Dolichyl phosphate + PAS_chr3_0252_G3M9  (endoplasmic reticulum)

13073. PAS_chr3_0252_ERNG_FLI_NG_Cwh41p_complex ER Glycan trimming I (PAS_chr3_0252_ERNG_FLI_NG_sec_Cwh41p_complex)
   H2O + PAS_chr3_0252_G3M9 → D-Glucose + PAS_chr3_0252_G2M9  (endoplasmic reticulum)

13074. PAS_chr3_0252_ERNG_FLII_NG_Rot2p_complex ER Glycan trimming II (PAS_chr3_0252_ERNG_FLII_NG_sec_Rot2p_complex)
   H2O + PAS_chr3_0252_G2M9 → D-Glucose + PAS_chr3_0252_G1M9  (endoplasmic reticulum)

13075. PAS_chr3_0252_ERNG_FLIII_NG_Rot2p_complex ER Glycan trimming III (PAS_chr3_0252_ERNG_FLIII_NG_sec_Rot2p_complex)
   H2O + PAS_chr3_0252_G1M9 → D-Glucose + PAS_chr3_0252_M9  (endoplasmic reticulum)

13076. PAS_chr3_0252_ERNG_FLIV_NG_Mns1p_complex ER demanosylation I (PAS_chr3_0252_ERNG_FLIV_NG_sec_Mns1p_complex)
   H2O + PAS_chr3_0252_M9 → D-Mannose + PAS_chr3_0252_M8  (endoplasmic reticulum)

13077. PAS_chr3_0252_M8_COPII_TransM_ERGL1B_sec_Sec12p_Sar1p_Sec23p_Sec24p_Bet1p_Bos1p_complex Pre budding complex forming for soluble proteins (PAS_chr3_0252_COPII_TransM_ERGL1B_sec_Sec12p_Sar1p_Sec23p_Sec24p_Bet1p_Bos1p_complex)
   H2O + GTP + PAS_chr3_0252_M8 → Phosphate + H+ + GDP + PAS_chr3_0252_M8_COP_coated  (endoplasmic reticulum)

13078. PAS_chr3_0252_M8_COPII_TransM_ERGL1B_sec_Sec12p_Sar1p_Shl23p_Lst1p_Bet1p_Bos1p_complex Pre budding complex forming for soluble proteins (PAS_chr3_0252_COPII_TransM_ERGL1B_sec_Sec12p_Sar1p_Shl23p_Lst1p_Bet1p_Bos1p_complex)
   H2O + GTP + PAS_chr3_0252_M8 → Phosphate + H+ + GDP + PAS_chr3_0252_M8_COP_coated  (endoplasmic reticulum)

13079. PAS chr3 0252 M9 ERAD misfold sec Kar2p complex (PAS_chr3_0252_misfold_ERAD_sec_Kar2p_complex)
   11 ATP + 11 H2O + PAS_chr3_0252_M9 → 11 ADP + 11 Phosphate + 11 H+ + PAS_chr3_0252_M9_misf  (endoplasmic reticulum)

13080. PAS chr3 0252 M9 ERAD2B (PAS_chr3_0252_ERAD2B)
   PAS_chr3_0252_M9_misf → PAS_chr3_0252_M9_misf_G1  (endoplasmic reticulum)

13081. PAS_chr3_0252_M9_ER demanosylation_s_ERAD3A_sec_Mns1p_complex (PAS_chr3_0252_ERAD3A_sec_Mns1p_complex)
   H2O + PAS_chr3_0252_M9_misf_G1 → D-Mannose + PAS_chr3_0252_M9_misf_G2  (endoplasmic reticulum)

13082. PAS_chr3_0252_M9_ERNG_FL_NG_Htm1p_Pdi1P complex ER demanosylation (PAS_chr3_0252_ERAD4A_sec_Mnl1p_Pdi1p_complex)
   H2O + PAS_chr3_0252_M9_misf_G2 → D-Mannose + PAS_chr3_0252_M9_misf_G3  (endoplasmic reticulum)

13083. PAS chr3 0252 M9 GPImisfoldII (PAS_chr3_0252_ERAD5B)
   PAS_chr3_0252_M9_misf_G3 → PAS_chr3_0252_M9_misf_G4  (endoplasmic reticulum)

13084. PAS chr3 0252 M9 sec Ubc6p Ubc7p Hrd1p Hrd3p Der1p complex (PAS_chr3_0252_ERADM_sec_Ubc6p_Ubc7p_Hrd1p_Hrd3p_Der1p_complex)
   PAS_chr3_0252_M9_misf_G4 → PAS_chr3_0252_M9_misf_G5  (endoplasmic reticulum)